A KEGG organism pathway
Organism: Halomicrobium sp. LC1Hm (Prokaryotes > Archaea > Methanobacteriota > Halomicrobium)
Genes are placed on KEGG's reference pathway by orthology. The organism may not use every step.

## Reaction sequence 1
Step 1: Pyruvate => (S)-2-Acetolactate. (S)-2-Acetolactate + CO2 <=> 2 Pyruvate (R00226, EC 2.2.1.6). Catalysed by acetolactate synthase I/II/III large subunit: ilvB (LC1Hm_2000), ilvB2 (LC1Hm_2855); acetolactate synthase I/III small subunit: ilvH (LC1Hm_2001).
Step 2: (S)-2-Acetolactate <=> 3-Hydroxy-3-methyl-2-oxobutanoic acid (R05071, EC 1.1.1.86). Catalysed by ketol-acid reductoisomerase: ilvC (LC1Hm_2002).
Step 3: 3-Hydroxy-3-methyl-2-oxobutanoic acid => (R)-2,3-Dihydroxy-3-methylbutanoate. (R)-2,3-Dihydroxy-3-methylbutanoate + NADP+ <=> 3-Hydroxy-3-methyl-2-oxobutanoic acid + NADPH + H+ (R04440, EC 1.1.1.86). Catalysed by ketol-acid reductoisomerase: ilvC.
Alternative to steps 2-3: (S)-2-Acetolactate => (R)-2,3-Dihydroxy-3-methylbutanoate. (R)-2,3-Dihydroxy-3-methylbutanoate + NADP+ <=> (S)-2-Acetolactate + NADPH + H+ (R04439, EC 1.1.1.86). Catalysed by ketol-acid reductoisomerase: ilvC.
Step 4: (R)-2,3-Dihydroxy-3-methylbutanoate => 3-Methyl-2-oxobutanoic acid. (R)-2,3-Dihydroxy-3-methylbutanoate <=> 3-Methyl-2-oxobutanoic acid + H2O (R04441, EC 4.2.1.9). Catalysed by dihydroxy-acid dehydratase: ilvD (LC1Hm_0568).
Step 5: 3-Methyl-2-oxobutanoic acid <=> L-Valine. L-Valine + 2-Oxoglutarate <=> 3-Methyl-2-oxobutanoic acid + L-Glutamate (R01214, EC 2.6.1.42). Catalysed by branched-chain amino acid aminotransferase: ilvE (LC1Hm_0130), ilvE2 (LC1Hm_2279).
Step 6: New starting compound: 2-Oxobutanoate => (S)-2-Aceto-2-hydroxybutanoate. Pyruvate + 2-Oxobutanoate <=> (S)-2-Aceto-2-hydroxybutanoate + CO2 (R08648, EC 2.2.1.6). Catalysed by acetolactate synthase I/II/III large subunit: ilvB, ilvB2; acetolactate synthase I/III small subunit: ilvH.
Step 7: (S)-2-Aceto-2-hydroxybutanoate <=> (R)-3-Hydroxy-3-methyl-2-oxopentanoate (R05069, EC 1.1.1.86). Catalysed by ketol-acid reductoisomerase: ilvC.
Step 8: (R)-3-Hydroxy-3-methyl-2-oxopentanoate => (R)-2,3-Dihydroxy-3-methylpentanoate. (R)-2,3-Dihydroxy-3-methylpentanoate + NADP+ <=> (R)-3-Hydroxy-3-methyl-2-oxopentanoate + NADPH + H+ (R05068, EC 1.1.1.86). Catalysed by ketol-acid reductoisomerase: ilvC.
Step 9: (R)-2,3-Dihydroxy-3-methylpentanoate => (S)-3-Methyl-2-oxopentanoic acid. (R)-2,3-Dihydroxy-3-methylpentanoate <=> (S)-3-Methyl-2-oxopentanoic acid + H2O (R05070, EC 4.2.1.9). Catalysed by dihydroxy-acid dehydratase: ilvD.
Step 10: (S)-3-Methyl-2-oxopentanoic acid <=> L-Isoleucine. L-Isoleucine + 2-Oxoglutarate <=> (S)-3-Methyl-2-oxopentanoic acid + L-Glutamate (R02199, EC 2.6.1.42). Catalysed by branched-chain amino acid aminotransferase: ilvE, ilvE2.

## Reaction sequence 2
Step 1: Oxaloacetate + Acetyl-CoA => Citrate. Citrate + CoA <=> Acetyl-CoA + H2O + Oxaloacetate (R00351, EC 2.3.3.1, 2.3.3.5). Catalysed by citrate synthase: gltA (LC1Hm_0264).
Step 2: Citrate => Isocitrate. Citrate <=> cis-Aconitate + H2O (R01325, EC 4.2.1.3). Catalysed by aconitate hydratase: acnA (LC1Hm_3126). Then: Isocitrate <=> cis-Aconitate + H2O (R01900, EC 4.2.1.3). Catalysed by aconitate hydratase: acnA. Alternatively: Citrate <=> Isocitrate (R01324, EC 4.2.1.3). Catalysed by aconitate hydratase: acnA.
Step 3: Isocitrate => 2-Oxoglutarate. Isocitrate + NADP+ <=> Oxalosuccinate + NADPH + H+ (R01899, EC 1.1.1.42). Catalysed by isocitrate dehydrogenase: icd (LC1Hm_0808). Then: Oxalosuccinate <=> 2-Oxoglutarate + CO2 (R00268, EC 1.1.1.42). Catalysed by isocitrate dehydrogenase: icd. Alternatively: Isocitrate + NADP+ <=> 2-Oxoglutarate + CO2 + NADPH + H+ (R00267, EC 1.1.1.42). Catalysed by isocitrate dehydrogenase: icd.

## Reaction sequence 3
Step 1: L-Glutamate => LysW-L-glutamate. L-Glutamate + alpha-Aminoadipate carrier protein LysW + ATP <=> LysW-L-glutamate + ADP + Orthophosphate (R10929, EC 6.3.2.60). Catalysed by glutamate---[amino group carrier protein] ligase: lysX (LC1Hm_3288).
Step 2: LysW-L-glutamate => LysW-L-glutamyl 5-phosphate. LysW-L-glutamate + ATP <=> LysW-L-glutamyl 5-phosphate + ADP (R10930, EC 2.7.2.19). Catalysed by [amino group carrier protein]-L-2-aminoadipate/L-glutamate 6-kinase: argB (LC1Hm_3290).
Step 3: LysW-L-glutamyl 5-phosphate => LysW-L-glutamate 5-semialdehyde. LysW-L-glutamyl 5-phosphate + NADPH + H+ <=> LysW-L-glutamate 5-semialdehyde + NADP+ + Orthophosphate (R10931, EC 1.2.1.106). Catalysed by [amino group carrier protein]-6-phospho-L-2-aminoadipate/5-phospho-L-glutamate reductase: argC (LC1Hm_3289).
Step 4: LysW-L-glutamate 5-semialdehyde => LysW-L-ornithine. LysW-L-glutamate 5-semialdehyde + L-Glutamate <=> LysW-L-ornithine + 2-Oxoglutarate (R10932, EC 2.6.1.-). Catalysed by [amino-group carrier protein]-gamma-(L-lysyl/L-ornithyl)-L-glutamate aminotransferase: argD (LC1Hm_3291).
Step 5: LysW-L-ornithine => L-Ornithine. LysW-L-ornithine + H2O <=> L-Ornithine + alpha-Aminoadipate carrier protein LysW (R10933, EC 3.5.1.132). Catalysed by [amino group carrier protein]-lysine/ornithine hydrolase: argE3 (LC1Hm_3292).

## Reaction sequence 4
Step 1: Pyruvate => (R)-2-Methylmalate. Acetyl-CoA + Pyruvate + H2O <=> (R)-2-Methylmalate + CoA (R07399, EC 2.3.3.21). Catalysed by (R)-citramalate synthase: cimA (LC1Hm_2585).
Step 2: (R)-2-Methylmalate => 2-Methylmaleate. (R)-2-Methylmalate <=> 2-Methylmaleate + H2O (R03896, EC 4.2.1.35). Catalysed by 3-isopropylmalate/(R)-2-methylmalate dehydratase large subunit: leuC (LC1Hm_2004); 3-isopropylmalate/(R)-2-methylmalate dehydratase small subunit: leuD (LC1Hm_2005).
Step 3: 2-Methylmaleate => D-erythro-3-Methylmalate. 2-Methylmaleate + H2O <=> D-erythro-3-Methylmalate (R03898, EC 4.2.1.35). Catalysed by 3-isopropylmalate/(R)-2-methylmalate dehydratase large subunit: leuC; 3-isopropylmalate/(R)-2-methylmalate dehydratase small subunit: leuD.
Step 4: D-erythro-3-Methylmalate => 2-Oxobutanoate. 2-Oxobutanoate + CO2 + NADH + H+ <=> D-erythro-3-Methylmalate + NAD+ (R00994, EC 1.1.1.85). Catalysed by 3-isopropylmalate dehydrogenase: leuB (LC1Hm_2007).

## Reaction sequence 5
Step 1: 3-Methyl-2-oxobutanoic acid + Acetyl-CoA => alpha-Isopropylmalate. alpha-Isopropylmalate + CoA <=> Acetyl-CoA + 3-Methyl-2-oxobutanoic acid + H2O (R01213, EC 2.3.3.13). Catalysed by 2-isopropylmalate synthase: leuA (LC1Hm_1998).
Step 2: alpha-Isopropylmalate => (2R,3S)-3-Isopropylmalate. alpha-Isopropylmalate <=> 2-Isopropylmaleate + H2O (R03968, EC 4.2.1.33). Catalysed by 3-isopropylmalate/(R)-2-methylmalate dehydratase large subunit: leuC; 3-isopropylmalate/(R)-2-methylmalate dehydratase small subunit: leuD. Then: (2R,3S)-3-Isopropylmalate <=> 2-Isopropylmaleate + H2O (R04001, EC 4.2.1.33). Catalysed by 3-isopropylmalate/(R)-2-methylmalate dehydratase large subunit: leuC; 3-isopropylmalate/(R)-2-methylmalate dehydratase small subunit: leuD.
Step 3: (2R,3S)-3-Isopropylmalate => 4-Methyl-2-oxopentanoate. (2R,3S)-3-Isopropylmalate + NAD+ <=> (2S)-2-Isopropyl-3-oxosuccinate + NADH + H+ (R04426, EC 1.1.1.85). Catalysed by 3-isopropylmalate dehydrogenase: leuB. Then: 4-Methyl-2-oxopentanoate + CO2 <=> (2S)-2-Isopropyl-3-oxosuccinate (R01652). Non-enzymatic.

## Reaction sequence 6 (genes listed for only part of it)
Step 1: L-2-Aminoadipate => LysW-gamma-L-alpha-aminoadipate. Reaction R09775. No gene is listed for this step.
Step 2: LysW-gamma-L-alpha-aminoadipate => LysW-gamma-L-alpha-aminoadipyl 6-phosphate. LysW-gamma-L-alpha-aminoadipate + ATP <=> LysW-gamma-L-alpha-aminoadipyl 6-phosphate + ADP (R09776, EC 2.7.2.17). Catalysed by [amino group carrier protein]-L-2-aminoadipate/L-glutamate 6-kinase: argB.
Step 3: LysW-gamma-L-alpha-aminoadipyl 6-phosphate => LysW-gamma-L-alpha-aminoadipate 6-semialdehyde. LysW-gamma-L-alpha-aminoadipyl 6-phosphate + NADPH + H+ <=> LysW-gamma-L-alpha-aminoadipate 6-semialdehyde + NADP+ + Orthophosphate (R09777, EC 1.2.1.103). Catalysed by [amino group carrier protein]-6-phospho-L-2-aminoadipate/5-phospho-L-glutamate reductase: argC.
Step 4: LysW-gamma-L-alpha-aminoadipate 6-semialdehyde => LysW-gamma-L-lysine. LysW-gamma-L-alpha-aminoadipate 6-semialdehyde + L-Glutamate <=> LysW-gamma-L-lysine + 2-Oxoglutarate (R09778, EC 2.6.1.118). Catalysed by [amino-group carrier protein]-gamma-(L-lysyl/L-ornithyl)-L-glutamate aminotransferase: argD.
Step 5: LysW-gamma-L-lysine => L-Lysine. LysW-gamma-L-lysine + H2O <=> L-Lysine + alpha-Aminoadipate carrier protein LysW (R09779, EC 3.5.1.130). Catalysed by [amino group carrier protein]-lysine/ornithine hydrolase: argE3.

## Further reactions
N-Acetylornithine => L-Ornithine. N-Acetylornithine + H2O <=> Acetate + L-Ornithine (R00669, EC 3.5.1.16). Catalysed by acetylornithine deacetylase: argE2 (LC1Hm_2814).
L-Aspartate => 4-Phospho-L-aspartate. ATP + L-Aspartate <=> ADP + 4-Phospho-L-aspartate (R00480, EC 2.7.2.4). Catalysed by aspartate kinase: lysC (LC1Hm_3270).
4-Phospho-L-aspartate => L-Aspartate 4-semialdehyde. L-Aspartate 4-semialdehyde + Orthophosphate + NADP+ <=> 4-Phospho-L-aspartate + NADPH + H+ (R02291, EC 1.2.1.11). Catalysed by aspartate-semialdehyde dehydrogenase: asd (LC1Hm_1902).
Links 2-Oxoglutarate + L-Phenylalanine and L-Glutamate + Phenylpyruvate. L-Phenylalanine + 2-Oxoglutarate <=> Phenylpyruvate + L-Glutamate (R00694, EC 2.6.1.1). Catalysed by aspartate aminotransferase: aspB (LC1Hm_1232), aspB2 (LC1Hm_2168), aspB3 (LC1Hm_2298).
Links 2-Oxoglutarate + L-Tyrosine and L-Glutamate + 3-(4-Hydroxyphenyl)pyruvate. L-Tyrosine + 2-Oxoglutarate <=> 3-(4-Hydroxyphenyl)pyruvate + L-Glutamate (R00734, EC 2.6.1.1). Catalysed by aspartate aminotransferase: aspB, aspB2, aspB3.
2-Oxoglutarate => Succinyl-CoA. 2 Reduced ferredoxin + Succinyl-CoA + CO2 + 2 H+ <=> 2 Oxidized ferredoxin + 2-Oxoglutarate + CoA (R01197, EC 1.2.7.11, 1.2.7.3). Catalysed by 2-oxoglutarate/2-oxoacid ferredoxin oxidoreductase subunit alpha: porA2 (LC1Hm_2326); 2-oxoglutarate/2-oxoacid ferredoxin oxidoreductase subunit beta: porB2 (LC1Hm_2325).
2-Oxoglutarate => Succinyl-CoA. 2-Oxoglutarate + CoA + NAD+ <=> Succinyl-CoA + CO2 + NADH + H+ (R08549, EC 1.2.1.105). Catalysed by dihydrolipoyl dehydrogenase: lpd (LC1Hm_0245).
2-Oxoadipate => Glutaryl-CoA. 2-Oxoadipate + CoA + NAD+ <=> Glutaryl-CoA + CO2 + NADH + H+ (R01933, EC 1.2.1.-). Catalysed by dihydrolipoyl dehydrogenase: lpd.
Pyruvate => Acetyl-CoA. Pyruvate + CoA + NAD+ <=> Acetyl-CoA + CO2 + NADH + H+ (R00209, EC 1.2.1.104). Catalysed by pyruvate dehydrogenase E1 component subunit alpha: pdhA (LC1Hm_3183); pyruvate dehydrogenase E1 component subunit beta: pdhB (LC1Hm_3184); dihydrolipoyl dehydrogenase: lpd; pyruvate dehydrogenase E2 component (dihydrolipoyllysine-residue acetyltransferase): pdhC (LC1Hm_3185).
Pyruvate => Acetyl-CoA. 2 Reduced ferredoxin + Acetyl-CoA + CO2 + 2 H+ <=> 2 Oxidized ferredoxin + Pyruvate + CoA (R01196, EC 1.2.7.1, 1.2.7.11). Catalysed by pyruvate ferredoxin oxidoreductase alpha subunit: porA (LC1Hm_1668); pyruvate ferredoxin oxidoreductase beta subunit: porB (LC1Hm_1667); 2-oxoglutarate/2-oxoacid ferredoxin oxidoreductase subunit alpha: porA2; 2-oxoglutarate/2-oxoacid ferredoxin oxidoreductase subunit beta: porB2.
3-Methyl-2-oxobutanoic acid => 2-Methylpropanoyl-CoA. 3-Methyl-2-oxobutanoic acid + CoA + NAD+ <=> 2-Methylpropanoyl-CoA + CO2 + NADH + H+ (R01210, EC 1.2.1.25). Catalysed by dihydrolipoyl dehydrogenase: lpd.
2-Oxobutanoate => Propanoyl-CoA. 2 Oxidized ferredoxin + 2-Oxobutanoate + CoA <=> 2 Reduced ferredoxin + Propanoyl-CoA + CO2 + 2 H+ (R01199, EC 1.2.7.1). Catalysed by pyruvate ferredoxin oxidoreductase alpha subunit: porA; pyruvate ferredoxin oxidoreductase beta subunit: porB.
2-Oxobutanoate <=> (S)-2-Aminobutanoate. (S)-2-Aminobutanoate + 2-Oxoglutarate <=> 2-Oxobutanoate + L-Glutamate (R10991, EC 2.6.1.42). Catalysed by branched-chain amino acid aminotransferase: ilvE, ilvE2.
(S)-3-Methyl-2-oxopentanoic acid => (S)-2-Methylbutanoyl-CoA. (S)-3-Methyl-2-oxopentanoic acid + CoA + NAD+ <=> (S)-2-Methylbutanoyl-CoA + CO2 + NADH + H+ (R03171, EC 1.2.1.25). Catalysed by dihydrolipoyl dehydrogenase: lpd.
Oxaloacetate <=> L-Aspartate. L-Aspartate + 2-Oxoglutarate <=> Oxaloacetate + L-Glutamate (R00355, EC 2.6.1.1). Catalysed by aspartate aminotransferase: aspB, aspB2, aspB3.
alpha-Isopropylmalate => (2R,3S)-3-Isopropylmalate. (2R,3S)-3-Isopropylmalate <=> alpha-Isopropylmalate (R10170, EC 4.2.1.33). Catalysed by 3-isopropylmalate/(R)-2-methylmalate dehydratase large subunit: leuC; 3-isopropylmalate/(R)-2-methylmalate dehydratase small subunit: leuD.
(2R,3S)-3-Isopropylmalate => 4-Methyl-2-oxopentanoate. (2R,3S)-3-Isopropylmalate + NAD+ <=> 4-Methyl-2-oxopentanoate + CO2 + NADH + H+ (R10052, EC 1.1.1.85). Catalysed by 3-isopropylmalate dehydrogenase: leuB.
4-Methyl-2-oxopentanoate <=> L-Leucine. L-Leucine + 2-Oxoglutarate <=> 4-Methyl-2-oxopentanoate + L-Glutamate (R01090, EC 2.6.1.42). Catalysed by branched-chain amino acid aminotransferase: ilvE, ilvE2.
4-Methyl-2-oxopentanoate => 3-Methylbutanoyl-CoA. 4-Methyl-2-oxopentanoate + CoA + NAD+ <=> 3-Methylbutanoyl-CoA + CO2 + NADH + H+ (R01651, EC 1.2.1.25). Catalysed by dihydrolipoyl dehydrogenase: lpd.
2-(2'-Methylthio)ethylmalic acid <=> 3-(2'-Methylthio)ethylmalic acid (R08620, EC 4.2.1.170). Catalysed by 3-isopropylmalate/(R)-2-methylmalate dehydratase large subunit: leuC.
Links 2-Oxo-5-methylthiopentanoic acid and Homomethionine. 2-Oxo-5-methylthiopentanoic acid + L-Amino acid <=> Homomethionine + 2-Oxo acid (R08622, EC 2.6.1.-). Catalysed by branched-chain amino acid aminotransferase: ilvE, ilvE2.
2-(3'-Methylthio)propylmalic acid <=> 3-(3'-Methylthio)propylmalic acid (R08624, EC 4.2.1.170). Catalysed by 3-isopropylmalate/(R)-2-methylmalate dehydratase large subunit: leuC.
Links 2-Oxo-6-methylthiohexanoic acid and Dihomomethionine. 2-Oxo-6-methylthiohexanoic acid + L-Amino acid <=> Dihomomethionine + 2-Oxo acid (R08626, EC 2.6.1.-). Catalysed by branched-chain amino acid aminotransferase: ilvE, ilvE2.
2-(4'-Methylthio)butylmalic acid <=> 3-(4'-Methylthio)butylmalic acid (R08628, EC 4.2.1.170). Catalysed by 3-isopropylmalate/(R)-2-methylmalate dehydratase large subunit: leuC.
2-(5'-Methylthio)pentylmalic acid <=> 3-(5'-Methylthio)pentylmalic acid (R08634, EC 4.2.1.170). Catalysed by 3-isopropylmalate/(R)-2-methylmalate dehydratase large subunit: leuC.
2-(6'-Methylthio)hexylmalic acid <=> 3-(6'-Methylthio)hexylmalic acid (R08641, EC 4.2.1.170). Catalysed by 3-isopropylmalate/(R)-2-methylmalate dehydratase large subunit: leuC.
2-(7'-Methylthio)heptylmalic acid <=> 3-(7'-Methylthio)heptylmalic acid (R08645, EC 4.2.1.170). Catalysed by 3-isopropylmalate/(R)-2-methylmalate dehydratase large subunit: leuC.

The pathway described above: 2-Oxocarboxylic acid metabolism - Halomicrobium sp. LC1Hm
KEGG pathway hall01210
Class: Pathway map

## Modules complete in this genome
Valine/isoleucine biosynthesis, pyruvate => valine / 2-oxobutanoate => isoleucine (M00019)
Citrate cycle, first carbon oxidation, oxaloacetate => 2-oxoglutarate (M00010)
Citrate cycle, second carbon oxidation, 2-oxoglutarate => oxaloacetate (M00011)
Ornithine biosynthesis, mediated by LysW, glutamate => ornithine (M00763)
Isoleucine biosynthesis, pyruvate => 2-oxobutanoate (M00535)
Leucine biosynthesis, 2-oxoisovalerate => 2-oxoisocaproate (M00432)
Pyruvate oxidation, pyruvate => acetyl-CoA (M00307)
